Cardiolipin Biosynthesis CL(a-13:0/i-12:0/i-16:0/a-21:0)[rac] (SMP0375665, PW381599)

Organism: Homo sapiens
Category: Metabolite Pathway / Metabolic

Summary:
Cardiolipin (CL) is an important component of the inner mitochondrial membrane where it constitutes about 20% of the total lipid composition. It is essential for the optimal function of numerous enzymes that are involved in mitochondrial energy metabolism (Wikipedia). Cardiolipin biosynthesis occurs mainly in the mitochondria, but there also exists an alternative synthesis route for CDP-diacylglycerol that takes place in the endoplasmic reticulum. This second route may supplement this pathway. All membrane-localized enzymes are coloured dark green in the image. First, dihydroxyacetone phosphate (or glycerone phosphate) from glycolysis is used by the cytosolic enzyme glycerol-3-phosphate dehydrogenase [NAD(+)] to synthesize sn-glycerol 3-phosphate. Second, the mitochondrial outer membrane enzyme glycerol-3-phosphate acyltransferase esterifies an acyl-group to the sn-1 position of sn-glycerol 3-phosphate to form 1-acyl-sn-glycerol 3-phosphate (lysophosphatidic acid or LPA). Third, the enzyme 1-acyl-sn-glycerol-3-phosphate acyltransferase converts LPA into phosphatidic acid (PA or 1,2-diacyl-sn-glycerol 3-phosphate) by esterifying an acyl-group to the sn-2 position of the glycerol backbone. PA is then transferred to the inner mitochondrial membrane to continue cardiolipin synthesis. Fourth, magnesium-dependent phosphatidate cytidylyltransferase catalyzes the conversion of PA into CDP-diacylglycerol. Fifth, CDP-diacylglycerol--glycerol-3-phosphate 3-phosphatidyltransferase synthesizes phosphatidylglycerophosphate (PGP). Sixth, phosphatidylglycerophosphatase and protein-tyrosine phosphatase dephosphorylates PGP to form phosphatidylglycerol (PG). Last, cardiolipin synthase catalyzes the synthesis of cardiolipin by transferring a phosphatidyl group from a second CDP-diacylglycerol to PG. It requires a divalent metal cation cofactor.

Proteins:
Glycerol-3-phosphate dehydrogenase [NAD(+)], cytoplasmic (GPD1, P21695); 1-Acyl-sn-glycerol-3-phosphate acyltransferase epsilon (AGPAT5, Q9NUQ2); Phosphatidate cytidylyltransferase 2 (CDS2, O95674); CDP-diacylglycerol--glycerol-3-phosphate 3-phosphatidyltransferase, mitochondrial (PGS1, Q32NB8); Phosphatidylglycerophosphatase and protein-tyrosine phosphatase 1 (PTPMT1, Q8WUK0); Cardiolipin synthase (CRLS1, Q9UJA2); Glycerol-3-phosphate acyltransferase

Genes in the diagram:
GPAM

Metabolites:
Anteisotridecanoyl-CoA; CDP-DG(a-13:0/i-12:0); CDP-DG(i-16:0/a-21:0); Coenzyme A; Cytidine monophosphate; Cytidine triphosphate; Dihydroxyacetone phosphate; Glycerol 3-phosphate; Hydrogen Ion; Isododecanoyl-CoA; LysoPA(a-13:0/0:0); NAD; NADH; PA(a-13:0/i-12:0); PG(16:0/16:0); PGP(a-13:0/i-12:0); Phosphate; Pyrophosphate; Water

Reactions among these elements:
1. Dihydroxyacetone phosphate + NADH => Glycerol 3-phosphate + NAD; catalyst: Glycerol-3-phosphate dehydrogenase [NAD(+)], cytoplasmic (GPD1)
2. Anteisotridecanoyl-CoA + Glycerol 3-phosphate => Coenzyme A + LysoPA(a-13:0/0:0); catalyst: Glycerol-3-phosphate acyltransferase (GPAM)
3. LysoPA(a-13:0/0:0) + Isododecanoyl-CoA => PA(a-13:0/i-12:0) + Coenzyme A; catalyst: 1-Acyl-sn-glycerol-3-phosphate acyltransferase epsilon (AGPAT5)
4. Cytidine triphosphate + PA(a-13:0/i-12:0) => Pyrophosphate + CDP-DG(a-13:0/i-12:0); catalyst: Phosphatidate cytidylyltransferase 2 (CDS2)
5. CDP-DG(a-13:0/i-12:0) + Glycerol 3-phosphate => PGP(a-13:0/i-12:0) + Cytidine monophosphate; catalyst: CDP-diacylglycerol--glycerol-3-phosphate 3-phosphatidyltransferase, mitochondrial (PGS1)

References:
PMID 16678169, PMID 21173190, PMID 22409430, PMID 16460752, PMID 24549054, PMID 7772607, PMID 14702039, PMID 17974005